Cardiolipin Biosynthesis CL(a-13:0/a-25:0/i-12:0/a-13:0) (SMP0045043, PW045947)

Organism: Homo sapiens
Category: Disease

Description:
Cardiolipin (CL) is an important component of the inner mitochondrial membrane where it constitutes about 20% of the total lipid composition. It is essential for the optimal function of numerous enzymes that are involved in mitochondrial energy metabolism. (Wikipedia) Cardiolipin biosynthesis occurs mainly in the mitochondria, but there also exists an alternative synthesis route for CDP-diacylglycerol that takes place in the endoplasmic reticulum. This second route may supplement this pathway. All membrane-localized enzymes are coloured dark green in the image. First, dihydroxyacetone phosphate (or glycerone phosphate) from glycolysis is used by the cytosolic enzyme glycerol-3-phosphate dehydrogenase [NAD(+)] to synthesize sn-glycerol 3-phosphate. Second, the mitochondrial outer membrane enzyme glycerol-3-phosphate acyltransferase esterifies an acyl-group to the sn-1 position of sn-glycerol 3-phosphate to form 1-acyl-sn-glycerol 3-phosphate (lysophosphatidic acid or LPA). Third, the enzyme 1-acyl-sn-glycerol-3-phosphate acyltransferase converts LPA into phosphatidic acid (PA or 1,2-diacyl-sn-glycerol 3-phosphate) by esterifying an acyl-group to the sn-2 position of the glycerol backbone. PA is then transferred to the inner mitochondrial membrane to continue cardiolipin synthesis. Fourth, magnesium-dependent phosphatidate cytidylyltransferase catalyzes the conversion of PA into CDP-diacylglycerol. Fifth, CDP-diacylglycerol--glycerol-3-phosphate 3-phosphatidyltransferase synthesizes phosphatidylglycerophosphate (PGP). Sixth, phosphatidylglycerophosphatase and protein-tyrosine phosphatase dephosphorylates PGP to form phosphatidylglycerol (PG). Last, cardiolipin synthase catalyzes the synthesis of cardiolipin by transferring a phosphatidyl group from a second CDP-diacylglycerol to PG. It requires a divalent metal cation cofactor. Newly synthesized cardiolipins undergo remodeling, a process carried out by the enzyme tafazzin. A mutated tafazzin gene disrupts this post-synthetic remodeling and causes Barth syndrome (BTHS), an X-linked human disease (PMID: 16973164). BTHS patients seem to lack acyl specificity and consequently, many potential cardiolipin species can exist (PMID: 16226238).

Proteins:
Phosphatidate cytidylyltransferase 2 (CDS2, O95674); Cardiolipin synthase (CRLS1, Q9UJA2); CDP-diacylglycerol--glycerol-3-phosphate 3-phosphatidyltransferase, mitochondrial (PGS1, Q32NB8); Glycerol-3-phosphate acyltransferase 1, mitochondrial (GPAM, Q9HCL2); Glycerol-3-phosphate dehydrogenase [NAD(+)], cytoplasmic (GPD1, P21695); Phosphatidylglycerophosphatase and protein-tyrosine phosphatase 1 (PTPMT1, Q8WUK0); 1-acyl-sn-glycerol-3-phosphate acyltransferase epsilon (AGPAT5, Q9NUQ2)

Metabolites:
Anteisopentacosanoyl-CoA; Anteisotridecanoyl-CoA; CDP-DG(a-13:0/a-25:0); CDP-DG(i-12:0/a-13:0); CL(a-13:0/a-25:0/i-12:0/a-13:0); Coenzyme A; Cytidine monophosphate; Cytidine triphosphate; Dihydroxyacetone phosphate; Glycerol 3-phosphate; Hydrogen Ion; LPA(a-13:0/0:0); NAD; NADH; PA(a-13:0/a-25:0); PG(a-13:0/a-25:0); PGP(a-13:0/a-25:0); Phosphate; Pyrophosphate; Water

Reactions:
1. NADH + Dihydroxyacetone phosphate + Hydrogen Ion => NAD + Glycerol 3-phosphate; enzyme: Glycerol-3-phosphate dehydrogenase [NAD(+)], cytoplasmic (GPD1)
2. Anteisotridecanoyl-CoA + Glycerol 3-phosphate => Coenzyme A + LPA(a-13:0/0:0); enzyme: Glycerol-3-phosphate acyltransferase 1, mitochondrial (GPAM)
3. Anteisopentacosanoyl-CoA + LPA(a-13:0/0:0) => Coenzyme A + PA(a-13:0/a-25:0); enzyme: 1-acyl-sn-glycerol-3-phosphate acyltransferase epsilon (AGPAT5)
4. Cytidine triphosphate + PA(a-13:0/a-25:0) => CDP-DG(a-13:0/a-25:0) + Pyrophosphate; enzyme: Phosphatidate cytidylyltransferase 2 (CDS2); EC 2.7.7.41
5. CDP-DG(a-13:0/a-25:0) + Glycerol 3-phosphate => PGP(a-13:0/a-25:0) + Cytidine monophosphate; enzyme: CDP-diacylglycerol--glycerol-3-phosphate 3-phosphatidyltransferase, mitochondrial (PGS1); EC 2.7.8.5
6. PGP(a-13:0/a-25:0) + Water => PG(a-13:0/a-25:0) + Phosphate; enzyme: Phosphatidylglycerophosphatase and protein-tyrosine phosphatase 1 (PTPMT1)
7. CDP-DG(i-12:0/a-13:0) + PG(a-13:0/a-25:0) => Cytidine monophosphate + CL(a-13:0/a-25:0/i-12:0/a-13:0); enzyme: Cardiolipin synthase (CRLS1)

Linked pathways:
Glycolysis via Dihydroxyacetone phosphate

References:
PMID 16678169, PMID 21173190, PMID 22409430, PMID 18238778, PMID 16460752, PMID 24549054, PMID 7772607, PMID 14702039, PMID 17974005